Thiamine metabolism in Clostridium sp. CAG:167
Subsystem of 1262777.0 (lanl/friendlyNets), a genome-scale metabolic model of Clostridium sp. CAG:167. It holds 8 reactions and 7 genes.
The model file names no subsystems; reactions are grouped by the subsystem or pathway that their identifiers have in BiGG, VMH, KEGG or MetaCyc, so a group may be only a fragment of its pathway.

1. ATP:4-amino-5-hydroxymethyl-2-methylpyrimidine 5-phosphotransferase (rxn02484_c0), EC 2.7.1.49
   Toxopyrimidine + ATP → 4-Amino-5-phosphomethyl-2-methylpyrimidine + ADP + H+  (cytosol)
   Genes: CCZ89937.1

2. ATP:4-amino-2-methyl-5-phosphomethylpyrimidine phosphotransferase (rxn03108_c0), EC 2.7.4.7
   ATP + H+ + 4-Amino-5-phosphomethyl-2-methylpyrimidine → ADP + 4-Amino-2-methyl-5-diphosphomethylpyrimidine  (cytosol)
   Genes: CCZ89937.1

3. 2-methyl-4-amino-5-hydroxymethylpyrimidine-diphosphate:4-methyl-5-(2-phosphoethyl)-thiazole 2-methyl-4-aminopyridine-5-methenyltransferase (rxn02305_c0), EC 2.5.1.3
   4-Methyl-5--2-phosphoethyl-thiazole + 4-Amino-2-methyl-5-diphosphomethylpyrimidine → Thiamine phosphate + PPi  (cytosol)
   Genes: CCZ90070.1

4. thiamine-phosphate diphosphorylase (rxn23042_c0), EC 2.5.1.3
   2 H+ + 4-Amino-2-methyl-5-diphosphomethylpyrimidine + 2-(2-Carboxy-4-methylthiazol-5-yl)ethyl phosphate → CO2 + PPi + Thiamine phosphate  (cytosol)
   Genes: CCZ90070.1

5. thiC (gene name) (rxn20643_c0), EC 4.1.99.17
   S-Adenosyl-L-methionine + AIR ⇌ CO + 5'-Deoxyadenosine + Formate + L-Methionine + H+ + 4-Amino-5-phosphomethyl-2-methylpyrimidine  (cytosol)
   Genes: CCZ90286.1

6. ATP:thiamine diphosphotransferase (rxn00440_c0), EC 2.7.6.2
   Thiamin + ATP → TPP + AMP + H+  (cytosol)
   Genes: CCZ91749.1

7. 1-Deoxy-D-xylulose-5-phosphate pyruvate-lyase (carboxylating) (rxn03909_c0), EC 2.2.1.7
   Pyruvate + H+ + Glyceraldehyde3-phosphate → CO2 + 1-deoxy-D-xylulose5-phosphate  (cytosol)
   Genes: CCZ90619.1 or CCZ91527.1

8. 2-(2-carboxy-4-methylthiazol-5-yl)ethyl phosphate isomerase (rxn16823_c0), EC 5.3.99.10
   (2R,5Z)-4-methyl-5-[2-(phosphonatooxy)ethylidene]-2,5-dihydro-1,3-thiazole-2-carboxylate → 2-(2-Carboxy-4-methylthiazol-5-yl)ethyl phosphate  (cytosol)
   Genes: CCZ90901.1

Genes: CCZ90070.1, CCZ89937.1, CCZ91749.1, CCZ90619.1, CCZ91527.1, CCZ90901.1, CCZ90286.1